Exchange and demand reactions in Neisseria meningitidis FAM18
Subsystem of 272831.7 (emmamglass/PATHGENN), a genome-scale metabolic model of Neisseria meningitidis FAM18. It holds 49 reactions.

Boundary reactions, extracellular, both ways: Tetrathionate; BIOT; Pyridoxol; Fe2+; Guanosine; L-Proline; L-Valine; Cl-; L-Asparagine; Ca2+; Phosphate; Citrate; L-Threonine; Co2+; Deoxycytidine; L-Leucine; Oxaloacetate; L-Tryptophan; Inosine; K+; Riboflavin; Mg; L-Methionine; Thiamin; L-Phenylalanine; L-Tyrosine; PAN; Na+; L-Histidine; Nicotinamide; Mn2+; D-Fructose; Citrulline; H2O; H+; Sulfite; methymenaquinol 7; L-Alanine; L-Arginine; L-Aspartate; L-Cysteine; L-Glutamine; L-Glutamate; Glycine; L-Isoleucine; L-Lysine; L-Serine; D-Glucose.

Boundary reactions, cytosol, leaves the system: Biomass.